# Phosphatidylcholine Biosynthesis PC(20:5(5Z,8Z,11Z,14Z,17Z)/16:1(9Z)) (PW132801)

Organism: Mus musculus
Category: Metabolic
Propagated by homology from PW015641

## Summary
Phosphatidylcholines (PC) are a class of phospholipids that incorporate a phosphocholine headgroup into a diacylglycerol backbone. They are the most abundant phospholipid in eukaryotic cell membranes and has both structural and signalling roles. In eukaryotes, there exist two phosphatidylcholine biosynthesis pathways: the Kennedy pathway and the methylation pathway. The Kennedy pathway begins with the direct phosphorylation of free choline into phosphocholine followed by conversion into CDP-choline and subsequently phosphatidylcholine. It is the major synthesis route in animals. The methylation pathway involves the 3 successive methylations of phosphatidylethanolamine to form phosphatidylcholine. The first reaction of the Kennedy pathway involves the cytosol-localized enzyme choline/ethanolamine kinase catalyzing the conversion of choline into phosphocholine. Second, choline-phosphate cytidylyltransferase, localized to the endoplasmic reticulum membrane, catalyzes the conversion of phosphocholine to CDP-choline. Last, choline/ethanolaminephosphotransferase catalyzes phosphatidylcholine biosynthesis from CDP-choline. It requires either magnesium or manganese ions as cofactors. A parallel Kennedy pathway forms phosphatidylethanolamine from ethanolamine - the only difference being a different enzyme, ethanolamine-phosphate cytidylyltransferase, catalyzing the second step. Phosphatidylethanolamine is also synthesized from phosphatidylserine in the mitochondrial membrane by phosphatidylserine decarboxylase. Phosphatidylethanolamine funnels into the methylation pathway in which phosphatidylethanolamine N-methyltransferase (PEMT) then catalyzes three sequential N-methylation steps to convert phosphatidylethanolamine to phosphatidylcholine. PEMT uses S-adenosyl-L-methionine as a methyl donor.

## Proteins
Ethanolamine-phosphate cytidylyltransferase (Pcyt2, Q922E4); Phosphatidylethanolamine N-methyltransferase (Pemt, Q61907); Phosphatidylethanolamine N-methyltransferase (Pemt, Q8R0I1); Choline-phosphate cytidylyltransferase; Choline/ethanolamine kinase; Choline/EthanolaminePhosphoTransferase

## Genes in the diagram
Chka, Cept1

## Metabolites
Adenosine diphosphate; Adenosine triphosphate; Carbon dioxide; CDP-Choline; CDP-ethanolamine; Choline; Cytidine monophosphate; Cytidine triphosphate; DG(20:5(5Z,8Z,11Z,14Z,17Z)/16:1(9Z)/0:0); Ethanolamine; Hydrogen Ion; O-Phosphoethanolamine; PC(20:5(5Z,8Z,11Z,14Z,17Z)/16:1(9Z)); PE(20:5(5Z,8Z,11Z,14Z,17Z)/16:1(9Z)); PE-NMe(20:5(5Z,8Z,11Z,14Z,17Z)/16:1(9Z)); PE-NMe2(20:5(5Z,8Z,11Z,14Z,17Z)/16:1(9Z)); Phosphorylcholine; PS(20:5(5Z,8Z,11Z,14Z,17Z)/16:1(9Z)); Pyrophosphate; S-Adenosylhomocysteine; S-Adenosylmethionine

## Reactions among these elements
1. Ethanolamine + Adenosine triphosphate => O-Phosphoethanolamine + Adenosine diphosphate + Hydrogen Ion; catalysed by Choline/ethanolamine kinase (Chka)
2. Cytidine triphosphate + O-Phosphoethanolamine => Pyrophosphate + CDP-ethanolamine; catalysed by Ethanolamine-phosphate cytidylyltransferase (Pcyt2)
3. CDP-ethanolamine + DG(20:5(5Z,8Z,11Z,14Z,17Z)/16:1(9Z)/0:0) => Cytidine monophosphate + PE(20:5(5Z,8Z,11Z,14Z,17Z)/16:1(9Z)); catalysed by Choline/ethanolaminephosphotransferase
4. S-Adenosylmethionine + PE(20:5(5Z,8Z,11Z,14Z,17Z)/16:1(9Z)) => S-Adenosylhomocysteine + PE-NMe(20:5(5Z,8Z,11Z,14Z,17Z)/16:1(9Z)); catalysed by Phosphatidylethanolamine N-methyltransferase
5. PE-NMe(20:5(5Z,8Z,11Z,14Z,17Z)/16:1(9Z)) + S-Adenosylmethionine => PE-NMe2(20:5(5Z,8Z,11Z,14Z,17Z)/16:1(9Z)) + S-Adenosylhomocysteine; catalysed by Phosphatidylethanolamine N-methyltransferase
6. S-Adenosylmethionine + PE-NMe2(20:5(5Z,8Z,11Z,14Z,17Z)/16:1(9Z)) => S-Adenosylhomocysteine + PC(20:5(5Z,8Z,11Z,14Z,17Z)/16:1(9Z)); catalysed by Phosphatidylethanolamine N-methyltransferase
7. Choline + Adenosine triphosphate => Phosphorylcholine + Adenosine diphosphate; catalysed by Choline/ethanolamine kinase (Chka)
8. Phosphorylcholine + Cytidine triphosphate + Hydrogen Ion => CDP-Choline + Pyrophosphate; catalysed by Choline-phosphate cytidylyltransferase (Pcyt1a)
9. CDP-Choline + DG(20:5(5Z,8Z,11Z,14Z,17Z)/16:1(9Z)/0:0) => Cytidine monophosphate + Hydrogen Ion + PC(20:5(5Z,8Z,11Z,14Z,17Z)/16:1(9Z)); catalysed by Choline/ethanolaminephosphotransferase
10. PS(20:5(5Z,8Z,11Z,14Z,17Z)/16:1(9Z)) => PE(20:5(5Z,8Z,11Z,14Z,17Z)/16:1(9Z)) + Carbon dioxide; catalysed by Phosphatidylserine decarboxylase